A KEGG organism pathway
Organism: Agaricus bisporus var. bisporus H97 (Eukaryotes > Fungi > Basidiomycetes > Agaricomycetes)
Projected from a reference pathway through KEGG orthologs, so not all of it need apply to this organism.

## Interactions and regulation (reference wiring, genes placed by orthology)
* Sirolimus (JAN/USAN/INN) is linked to AGABI2DRAFT_151451/AGABI2DRAFT_151460 (relation type not given).
* AGABI2DRAFT_151451/AGABI2DRAFT_151460 activates the complex of AGABI2DRAFT_192678 + AGABI2DRAFT_213949/AGABI2DRAFT_74621.
* SSK1 indirectly activates AGABI2DRAFT_185122.
* AGABI2DRAFT_185122 activates AGABI2DRAFT_41003 by phosphorylation.
* AGABI2DRAFT_41003 indirectly activates AGABI2DRAFT_189988/AGABI2DRAFT_148114/AGABI2DRAFT_192033.
* The complex of AGABI2DRAFT_122642 + AGABI2DRAFT_219239 + AGABI2DRAFT_215739 + AGABI2DRAFT_197619 activates AGABI2DRAFT_185821.
* AGABI2DRAFT_185821 activates AGABI2DRAFT_225068.

## Genes
* AGABI2DRAFT_151451 (AGABI2DRAFT151451): hypothetical protein [K07203; EC 2.7.11.1]
* AGABI2DRAFT_151460 (AGABI2DRAFT151460): hypothetical protein [K07203; EC 2.7.11.1]
* AGABI2DRAFT_192678 (AGABI2DRAFT192678): hypothetical protein [K11088]
* AGABI2DRAFT_213949 (AGABI2DRAFT213949): hypothetical protein [K11644]
* AGABI2DRAFT_74621 (AGABI2DRAFT74621): hypothetical protein [K11644]
* AGABI2DRAFT_199430 (AGABI2DRAFT199430): hypothetical protein [K08955; EC 3.4.24.-]
* AGABI2DRAFT_152055 (AGABI2DRAFT152055): hypothetical protein [K02677; EC 2.7.11.13]
* AGABI2DRAFT_70301 (AGABI2DRAFT70301): hypothetical protein [K08294; EC 2.7.12.2]
* SSK1 (AGABI2DRAFT149788): SSK1 response regulator receiver [K11233]
* AGABI2DRAFT_185122 (AGABI2DRAFT185122): hypothetical protein [K11227; EC 2.7.12.2]
* AGABI2DRAFT_41003 (AGABI2DRAFT41003): hypothetical protein [K04441; EC 2.7.11.24]
* AGABI2DRAFT_189988 (AGABI2DRAFT189988): hypothetical protein [K03097; EC 2.7.11.1]
* AGABI2DRAFT_148114 (AGABI2DRAFT148114): hypothetical protein [K03097; EC 2.7.11.1]
* AGABI2DRAFT_192033 (AGABI2DRAFT192033): hypothetical protein [K03115]
* AGABI2DRAFT_185821 (AGABI2DRAFT185821): hypothetical protein [K17065; EC 3.6.5.5]
* AGABI2DRAFT_225068 (AGABI2DRAFT225068): hypothetical protein [K08330]
* AGABI2DRAFT_122642 (AGABI2DRAFT122642): hypothetical protein [K17775]
* AGABI2DRAFT_219239 (AGABI2DRAFT219239): hypothetical protein [K17774]
* AGABI2DRAFT_215739 (AGABI2DRAFT215739): hypothetical protein [K17765]
* AGABI2DRAFT_197619 (AGABI2DRAFT197619): hypothetical protein [K17764]
* AGABI2DRAFT_190754 (AGABI2DRAFT190754): hypothetical protein [K08341]
* AGABI2DRAFT_209416 (AGABI2DRAFT209416): hypothetical protein [K08269; EC 2.7.11.1]
* AGABI2DRAFT_176112 (AGABI2DRAFT176112): hypothetical protein [K19708; EC 3.1.3.16, 3.1.3.43]
* AGABI2DRAFT_120298 (AGABI2DRAFT120298): hypothetical protein [K00889; EC 2.7.1.68]
* AGABI2DRAFT_68293 (AGABI2DRAFT68293): hypothetical protein [K18191]
* AGABI2DRAFT_114559 (AGABI2DRAFT114559): hypothetical protein [K02332; EC 2.7.7.7]
* AGABI2DRAFT_216499 (AGABI2DRAFT216499): hypothetical protein [K17800]

Name of this pathway: Mitophagy - yeast - Agaricus bisporus var. bisporus H97
KEGG pathway abv04139
Class: Cellular Processes > Transport and catabolism

Mitophagy, which refers to the selective elimination of impaired or excessive mitochondria, is considered to be the main mechanism for mitochondria quality and quantity control. In yeast, oxidative stress or inhibition of TOR induces expression of Agt32, the indispensable mitochondrial outer membrane receptor. Direct phosphorylation of Atg32 by CK2 triggers mitophagy, and two mitogen-activated protein kinase (MAPK) signal transduction pathways are also important in this process. Atg11 is an adaptor protein for selective autophagy, and recruits the cargo to the phagophore assembly site (PAS), where the autophagosome is generated. Then Atg32-Atg8 interaction enhances the formation of the autophagosome surrounding the mitochondria, which finally fuses with vacuoles for degradation. Atg32-Atg11 interaction may also be regulated by Yme1-mediated processing of Atg32, as well as by mitochondrial fission machinery. Some factors have been suggested to positively or negatively regulate the mitophagy via different mechanisms, including Atg1, Atg33, Mss4, Fmc1, Mdm38, Mip1, and Ubp3-Bre5 deubiquitination complex.
